Pyruvate metabolism in an organism or community that the file does not name
Subsystem of SRR9220210.asm1 (Gibbons-Lab/2021_microbiome_course_data), a genome-scale metabolic model of an organism or community that the file does not name. It holds 22 reactions and 28 genes.
The model file names no subsystems; reactions are grouped by the subsystem or pathway that their identifiers have in BiGG, VMH, KEGG or MetaCyc, so a group may be only a fragment of its pathway.

- Acetate + ATP <-> Acetyl-adenylate + Diphosphate in the cytosol. AADb, encoded by k141_128_5.
- Acetyl-adenylate + CoA <-> Acetyl-CoA + AMP in the cytosol. AADa, encoded by k141_128_5.
- Acetaldehyde + CoA + NAD+ <-> Acetyl-CoA + H+ + NADH in the cytosol. Acetaldehyde dehydrogenase (acetylating) (EC 1.2.1.10), encoded by k141_90_11. Rhea 23288, 23289; KEGG R00228; MetaNetX MNXR95210.
- Acetyl-CoA + Phosphate <-> Acetyl phosphate + CoA in the cytosol. Phosphotransacetylase (EC 2.3.1.8), encoded by k141_135_7. Rhea 19521, 19522; KEGG R00230; MetaNetX MNXR103319.
- Acetate + ATP <-> Acetyl phosphate + ADP in the cytosol. Acetate kinase (EC 2.7.2.1, 2.7.2.15), encoded by k141_157_19. Rhea 11352, 11353; KEGG R00315; MetaNetX MNXR95269.
- Hydroxy ethyl Thiamin diphosphate + Lipoamide <-> S-Acetyldihydrolipoamide + Thiamine diphosphate in the cytosol. 2-alpha-Hydroxyethylthiamine diphosphate lipoamide, encoded by k141_178_48 or (k141_178_47 and k141_178_48).
- Acetate + ATP + CoA -> Acetyl-CoA + AMP + Diphosphate in the cytosol. Acetyl-CoA synthetase (EC 6.2.1.1), encoded by k141_128_5. Rhea 23176, 23177; KEGG R00235; MetaNetX MNXR95413.
- Acetol cytosol + H+ + NADPH -> (S)-Propane-1,2-diol + NADP+ in the cytosol. Aldose reductase (acetol), encoded by k141_179_32 or k141_73_25 or k141_90_11. MetaNetX MNXR95789.
- 2 Ferricytochrome c C42H52FeN8O6S2 + L-Lactate -> 2 Ferrocytochrome c C42H53FeN8O6S2 + Pyruvate in the cytosol. L LACD, encoded by k141_213_32. MetaNetX MNXR101095.
- D-3-Amino-isobutanoate + Pyruvate <-> 2-Methyl-3-oxopropanoate + L-Alanine in the cytosol. D3AIBT, no gene assigned.
- D-Lactate + NAD+ <-> H+ + NADH + Pyruvate in the cytosol. D-lactate dehydrogenase (EC 1.1.1.28), encoded by k141_56_8. Rhea 16369, 16370; KEGG R00704; MetaNetX MNXR101037.
- CoA + Pyruvate -> Acetyl-CoA + Formate in the cytosol. Pyruvate formate lyase (EC 2.3.1.54), encoded by k141_179_112 or k141_179_113 or (k141_179_112 and k141_179_113). Rhea 11844, 11845; KEGG R00212; MetaNetX MNXR102514.
- CoA + Flavodoxin (oxidized) - obsolete + H+ + Pyruvate -> Acetyl-CoA + CO2 + Flavodoxin (reduced) - obsolete in the cytosol. Pyruvate flavodoxin oxidoreductase (EC 1.2.7.-, 1.2.7.1), encoded by k141_80_27. KEGG R10866; MetaNetX MNXR102515.
- H+ + O2 + Phosphate + Pyruvate -> Acetyl phosphate + CO2 + Hydrogen peroxide in the cytosol. Pyruvate oxidase, encoded by k141_138_4.
- L-Lactate <-> D-Lactate in the cytosol. Lactate racemase (EC 5.1.2.1), encoded by k141_66_6. Rhea 10960, 10961; KEGG R01450; MetaNetX MNXR101281.
- ATP [cytosol] + H2O [cytosol] + Sodium [cytosol] -> ADP [cytosol] + H+ [cytosol] + Sodium [extracellular space] + Phosphate [cytosol]. Sodium transport out via ABC system (EC 3.6.3.15, 3.6.3.7), encoded by k141_10_11 or (k141_98_34 and k141_98_35 and k141_98_36 and k141_98_37 and k141_98_40). Rhea 14633, 14634; MetaNetX MNXR101802.
- H+ + Oxaloacetate -> CO2 + Pyruvate in the cytosol. Oxaloacetate decarboxylase (EC 1.1.1.38, 1.1.1.40, 4.1.1.3), encoded by k141_73_26 and k141_73_33. Rhea 15641, 15642; KEGG R00217; MetaNetX MNXR102097.
- H+ [cytosol] + 2 Sodium [cytosol] + Oxaloacetate [cytosol] -> CO2 [cytosol] + 2 Sodium [periplasm] + Pyruvate [cytosol]. Oxaloacetate decarboxylase sodium pump, encoded by k141_73_26 and k141_73_33. MetaNetX MNXR102098.
- Acetaldehyde + H+ + NADH <-> Ethanol + NAD+ in the cytosol. Alcohol dehydrogenase  reverse rxn  acetaldehyde   ethanol (EC 1.1.1.1, 1.1.1.71), encoded by k141_114_33 or k141_135_24 or k141_94_62. Rhea 25290, 25291; KEGG R00754; MetaNetX MNXR95725.
- Ethanol + NAD+ <-> Acetaldehyde + H+ + NADH in the cytosol. Alcohol dehydrogenase (ethanol) (EC 1.1.1.1, 1.1.1.71), encoded by k141_90_11. Rhea 25290, 25291; KEGG R00754; MetaNetX MNXR95725.
- Reduced glutathione + H+ + Methylglyoxal -> S-lactoyl-glutathione in the cytosol. MLG, encoded by k141_98_32.
- H2O + S-lactoyl-glutathione -> Reduced glutathione + 2 H+ + D-Lactate in the cytosol. SLGH, encoded by k141_178_79.

Genes: k141_128_5, k141_90_11, k141_157_19, k141_178_48, k141_178_47, k141_114_33, k141_135_24, k141_94_62, k141_179_32, k141_73_25, k141_56_8, k141_213_32, k141_66_6, k141_98_32, k141_10_11, k141_98_34, k141_98_35, k141_98_36, k141_98_37, k141_98_40, k141_73_26, k141_73_33, k141_179_112, k141_179_113, k141_80_27, k141_135_7, k141_138_4, k141_178_79